Fatty acid activation in Rhodotorula toruloides NP11
Subsystem of Rhodosporidium toruloides-GEM_v1.3.0 (ranaabarghout/kinGEMs), a genome-scale metabolic model of Rhodotorula toruloides NP11. It holds 3 reactions and 4 genes.
The model file names no subsystems; reactions are grouped by the subsystem or pathway that their identifiers have in BiGG, VMH, KEGG or MetaCyc, so a group may be only a fragment of its pathway.

1. fatty-acid--CoA ligase (linolenate), endoplasmic reticulum membrane
   linolenate + CoA + ATP -> linolenoyl-CoA + AMP + diphosphate  (endoplasmic reticulum membrane)
   Genes: RHTO_00058 or RHTO_04350

2. fatty-acid--CoA ligase (linolenate), lipid particle
   linolenate + CoA + ATP -> linolenoyl-CoA + diphosphate + AMP  (lipid particle)
   Genes: RHTO_00058 or RHTO_04350

3. fatty-acid--CoA ligase (linolenate), peroxisome
   linolenate + ATP + CoA -> linolenoyl-CoA + AMP + diphosphate  (peroxisome)
   Genes: RHTO_04941 or RHTO_04957

Genes: RHTO_00058, RHTO_04350, RHTO_04941, RHTO_04957